# Cardiolipin Biosynthesis CL(a-13:0/i-17:0/a-25:0/18:2(9Z,11Z))[rac] (SMP0520342)

Organism: Mus musculus
Category: Metabolite Pathway / Metabolic

## Summary
Cardiolipin (CL) is an important component of the inner mitochondrial membrane where it constitutes about 20% of the total lipid composition. It is essential for the optimal function of numerous enzymes that are involved in mitochondrial energy metabolism (Wikipedia). Cardiolipin biosynthesis occurs mainly in the mitochondria, but there also exists an alternative synthesis route for CDP-diacylglycerol that takes place in the endoplasmic reticulum. This second route may supplement this pathway. All membrane-localized enzymes are coloured dark green in the image. First, dihydroxyacetone phosphate (or glycerone phosphate) from glycolysis is used by the cytosolic enzyme glycerol-3-phosphate dehydrogenase [NAD(+)] to synthesize sn-glycerol 3-phosphate. Second, the mitochondrial outer membrane enzyme glycerol-3-phosphate acyltransferase esterifies an acyl-group to the sn-1 position of sn-glycerol 3-phosphate to form 1-acyl-sn-glycerol 3-phosphate (lysophosphatidic acid or LPA). Third, the enzyme 1-acyl-sn-glycerol-3-phosphate acyltransferase converts LPA into phosphatidic acid (PA or 1,2-diacyl-sn-glycerol 3-phosphate) by esterifying an acyl-group to the sn-2 position of the glycerol backbone. PA is then transferred to the inner mitochondrial membrane to continue cardiolipin synthesis. Fourth, magnesium-dependent phosphatidate cytidylyltransferase catalyzes the conversion of PA into CDP-diacylglycerol. Fifth, CDP-diacylglycerol--glycerol-3-phosphate 3-phosphatidyltransferase synthesizes phosphatidylglycerophosphate (PGP). Sixth, phosphatidylglycerophosphatase and protein-tyrosine phosphatase dephosphorylates PGP to form phosphatidylglycerol (PG). Last, cardiolipin synthase catalyzes the synthesis of cardiolipin by transferring a phosphatidyl group from a second CDP-diacylglycerol to PG. It requires a divalent metal cation cofactor.

## Reactions among these elements
1. Dihydroxyacetone phosphate + NADH => Glycerol 3-phosphate + NAD; catalyst: Glycerol-3-phosphate dehydrogenase [NAD(+)], cytoplasmic (Gpd1)
2. Anteisotridecanoyl-CoA + Glycerol 3-phosphate => Coenzyme A + LysoPA(a-13:0/0:0); catalyst: Glycerol-3-phosphate acyltransferase
3. LysoPA(a-13:0/0:0) + Isoheptadecanoyl-CoA => PA(a-13:0/i-17:0) + Coenzyme A; catalyst: 1-Acyl-sn-glycerol-3-phosphate acyltransferase epsilon
4. Cytidine triphosphate + PA(a-13:0/i-17:0) => Pyrophosphate + CDP-DG(a-13:0/i-17:0); catalyst: Phosphatidate cytidylyltransferase 2
5. CDP-DG(a-13:0/i-17:0) + Glycerol 3-phosphate => PGP(a-13:0/i-17:0) + Cytidine monophosphate; catalyst: CDP-diacylglycerol--glycerol-3-phosphate 3-phosphatidyltransferase, mitochondrial

## Proteins
Glycerol-3-phosphate dehydrogenase [NAD(+)], cytoplasmic (Gpd1, P13707); Glycerol-3-phosphate dehydrogenase [NAD(+)], cytoplasmic (Gpd1, Q5DTS5); 1-Acyl-sn-glycerol-3-phosphate acyltransferase epsilon (Agpat5, Q9D1E8); 1-acyl-sn-glycerol-3-phosphate acyltransferase epsilon (Agpat5, Q8CGN6); Phosphatidate cytidylyltransferase 2 (Cds2, Q99L43); Phosphatidate cytidylyltransferase 2 (Cds2, Q6NSU1); CDP-diacylglycerol--glycerol-3-phosphate 3-phosphatidyltransferase, mitochondrial (Pgs1, Q8BHF7); CDP-diacylglycerol--glycerol-3-phosphate 3-phosphatidyltransferase, mitochondrial (Pgs1, Q8R4R7); Phosphatidylglycerophosphatase and protein-tyrosine phosphatase 1 (Ptpmt1, Q66GT5); Phosphatidylglycerophosphatase and protein-tyrosine phosphatase 1 (Ptpmt1, Q9D622); Glycerol-3-phosphate acyltransferase; Cardiolipin synthase

## Genes in the diagram
Gpam, Crls1

## Metabolites
Anteisotridecanoyl-CoA; CDP-DG(a-13:0/i-17:0); CDP-DG(a-25:0/18:2(9Z,11Z)); Coenzyme A; Cytidine monophosphate; Cytidine triphosphate; Dihydroxyacetone phosphate; Glycerol 3-phosphate; Hydrogen Ion; Isoheptadecanoyl-CoA; LysoPA(a-13:0/0:0); NAD; NADH; PA(a-13:0/i-17:0); PG(16:0/16:0); PGP(a-13:0/i-17:0); Phosphate; Pyrophosphate; Water

## References
PMID 3027100, PMID 3755721, PMID 3015943, PMID 1721057, PMID 16682971, PMID 16141072